Central Metabolism in an organism or community that the file does not name
Subsystem of SRR9222274.asm1 (Gibbons-Lab/2021_microbiome_course_data), a genome-scale metabolic model of an organism or community that the file does not name. It holds 6 reactions and 4 genes.
The model file names no subsystems; reactions are grouped by the subsystem or pathway that their identifiers have in BiGG, VMH, KEGG or MetaCyc, so a group may be only a fragment of its pathway.

reaction | equation | compartment | EC | gene rule | PMID
1,3-propanediol dehydrogenase | 3-Hydroxypropanal + H+ + NADH <-> 1,3-Propanediol + NAD+ | cytosol | 1.1.1.202 | k141_46_63 | -
Isobutyryl-CoA mutase | Butanoyl-CoA <-> Isobutyryl-CoA | cytosol | 5.4.99.13 | - | -
Inositol 2-dehydrogenase | Myo-Inositol + NAD+ -> 2-Inosose + H+ + NADH | cytosol | 1.1.1.18 | k141_20_44 | -
3-oxoacid CoA-transferase (Succinyl-CoA: acetoacetate) | Acetoacetate + Succinyl-CoA <-> Acetoacetyl-CoA + Succinate | cytosol | 2.8.3.5 | k141_239_67 | -
Pyruvate,phosphate dikinase. | ATP + Phosphate + Pyruvate -> AMP + H+ + Phosphoenolpyruvate + Diphosphate | cytosol | 2.7.9.1 | k141_131_24 | -
Vinylacetyl-CoA Delta-isomerase | Vinylacetyl-CoA <-> Crotonoyl-CoA | cytosol | 5.3.3.3 | - | -